AGORA2 Acinetobacter sp SH024: Inositol phosphate metabolism
Organism: Acinetobacter sp SH024
3 reactions and 1 gene.

reaction | equation | compartment | EC | gene rule | PMID
MI1PP: Myo-Inositol 1-Phosphatase | H2O + 1D-myo-inositol 1-phosphate(2-) -> myo-inositol + phosphate | cytosol | 3.1.3.25 | HMPREF0013_RS20635 | -
MI3PP: Myo-Inositol 3-Phosphatase | H2O + 1D-myo-inositol 3-phosphate(2-) -> myo-inositol + phosphate | cytosol | 3.1.3.25 | HMPREF0013_RS20635 | -
MI4PP: Myo-Inositol 4-Phosphatase | H2O + 1D-myo-inositol 4-phosphate(2-) -> myo-inositol + phosphate | cytosol | 3.1.3.25 | HMPREF0013_RS20635 | -